Pathway: Exopolysaccharide biosynthesis - Salmonella enterica subsp. enterica serovar Paratyphi A ATCC9150
KEGG pathway spt00543
Organism: Salmonella enterica subsp. enterica serovar Paratyphi A ATCC9150 (Prokaryotes > Bacteria > Enterobacteria > Salmonella)
Projected from a reference pathway through KEGG orthologs, so not all of it need apply to this organism.
Class: Metabolism > Glycan biosynthesis and metabolism

Extracellular polysaccharides or exopolysaccharides (EPS) are diverse macromolecules synthesized by microorganisms and secreted into the surrounding environment. Major parts of biofilms for bacterial communities are formed by exopolysaccharides, such as colonic acid, alginate, Psl polysaccharide, poly-N-acetyl-glucosamine and vibrio polysaccharide. Other examples of EPSs include amylovoran and stewartan in plant-pathogenic bacteria, as well as industrially used xanthan.

Genes
  wcaI (SPA0760): putative glycosyltransferase [K03208]
  wcaF (SPA0756): putative acetyltransferase [K03818; EC 2.3.1.-]
  wcaE (SPA0755): putative glycosyltransferase [K13683; EC 2.4.-.-]
  wcaC (SPA0753): putative glycosyltransferase [K13684; EC 2.4.-.-]
  wcaB (SPA0752): putative acetyltransferase [K03819; EC 2.3.1.-]
  wcaA (SPA0751): hypothetical protein [K25875]
  wcaL (SPA0766): putative glycosyl transferase in colanic acid gene cluster [K16703; EC 2.4.-.-]
  rfe (SPA3758): putative undecaprenyl-phosphate alpha-N-acetylglucosaminyltransferase [K02851; EC 2.7.8.33, 2.7.8.35]
  rffM (SPA3769): probable UDP-N-acetyl-D-mannosaminuronic acid transferase [K02852; EC 2.4.1.180]
  SPA3767: conserved hypothetical protein [K12582; EC 2.4.1.325]
  cysE (SPA3551): serine acetyltransferase [K00640; EC 2.3.1.30]
